A KEGG organism pathway
Organism: Oceanimonas sp. AH20CE76 (Prokaryotes > Bacteria > other Gammaproteobacteria > Oceanimonas)
The steps and any description are KEGG's general ones. This genome's genes are matched to them by orthology.
Only part of this genome's gene assignments is listed here.

## Reaction sequence 1
(1) Sulfate => Adenylyl sulfate. ATP + Sulfate <=> Diphosphate + Adenylyl sulfate (R00529, EC 2.7.7.4). Catalysed by bifunctional enzyme CysN/CysC: cysN (N2M06_07205); sulfate adenylyltransferase subunit 2: cysD (N2M06_07215).
(2) Adenylyl sulfate => 3'-Phosphoadenylyl sulfate. ATP + Adenylyl sulfate <=> ADP + 3'-Phosphoadenylyl sulfate (R00509, EC 2.7.1.25). Catalysed by bifunctional enzyme CysN/CysC: cysN.
(3) 3'-Phosphoadenylyl sulfate => Sulfite. Thioredoxin + 3'-Phosphoadenylyl sulfate <=> Thioredoxin disulfide + Sulfite + Adenosine 3',5'-bisphosphate (R02021, EC 1.8.4.8). Catalysed by phosphoadenosine phosphosulfate reductase: N2M06_14760.
(4) Sulfite => Hydrogen sulfide. Hydrogen sulfide + 3 NADP+ + 3 H2O <=> Sulfite + 3 NADPH + 3 H+ (R00858, EC 1.8.1.2). Catalysed by sulfite reductase (NADPH) hemoprotein beta-component: cysI (N2M06_14765).

This pathway is Sulfur cycle - Oceanimonas sp. AH20CE76.
KEGG pathway ocj01320
Class: Pathway map

## Modules complete in this genome
  Assimilatory sulfate reduction, sulfate => H2S (M00176)
